lane122s000540_bin.1.p (franciscozorrilla/soil_auxo): Cofactor and Prosthetic Group Biosynthesis
Organism: an organism or community that the file does not name
116 reactions and 103 genes.
The model file names no subsystems; reactions are grouped by the subsystem or pathway that their identifiers have in BiGG, VMH, KEGG or MetaCyc, so a group may be only a fragment of its pathway.

- Chorismate + L-Glutamine → 4-amino-4-deoxychorismate + L-Glutamate in the cytosol. 4-amino-4-deoxychorismate synthase (EC 2.6.1.85), encoded by NODE_100_length_19822_cov_16_453836_12 or NODE_9_length_152568_cov_14_830200_35.
- 4-amino-4-deoxychorismate → 4-Aminobenzoate + H+ + Pyruvate in the cytosol. 4-aminobenzoate synthase (EC 4.1.3.38), encoded by NODE_7_length_170295_cov_15_512772_42 or NODE_9_length_152568_cov_14_830200_35.
- 4-Aminobenzoate + 6-hydroxymethyl-dihydropterin pyrophosphate → Dihydropteroate + Diphosphate in the cytosol. Dihydropteroate synthase (EC 2.5.1.15), encoded by NODE_11_length_146204_cov_15_020345_92.
- ATP + Dihydropteroate + L-Glutamate → ADP + 7,8-Dihydrofolate + H+ + Phosphate in the cytosol. Dihydrofolate synthase (EC 6.3.2.12, 6.3.2.17), encoded by NODE_64_length_38717_cov_16_009964_14.
- 7,8-Dihydrofolate + H+ + NADPH ⇌ NADP+ + 5,6,7,8-Tetrahydrofolate in the cytosol. Dihydrofolate reductase (EC 1.5.1.3), encoded by NODE_118_length_14983_cov_15_695425_3.
- Glyceraldehyde 3-phosphate + H+ + Pyruvate → CO2 + 1-deoxy-D-xylulose 5-phosphate in the cytosol. 1-deoxy-D-xylulose 5-phosphate synthase (EC 2.2.1.7), encoded by NODE_42_length_55936_cov_14_627276_2.
- 1-deoxy-D-xylulose 5-phosphate + H+ + NADPH → 2-C-methyl-D-erythritol 4-phosphate + NADP+ in the cytosol. 1-deoxy-D-xylulose reductoisomerase (EC 1.1.1.267), encoded by NODE_12_length_142802_cov_15_138988_100.
- 2-C-methyl-D-erythritol 4-phosphate + CTP + H+ → 4-(cytidine 5'-diphospho)-2-C-methyl-D-erythritol + Diphosphate in the cytosol. 2-C-methyl-D-erythritol 4-phosphate cytidylyltransferase (EC 2.7.7.60), no gene assigned.
- 4-(cytidine 5'-diphospho)-2-C-methyl-D-erythritol + ATP → 2-phospho-4-(cytidine 5'-diphospho)-2-C-methyl-D-erythritol + ADP + H+ in the cytosol. 4-(cytidine 5'-diphospho)-2-C-methyl-D-erythritol kinase (EC 2.7.1.148), encoded by NODE_1_length_358240_cov_15_196570_231.
- 2-phospho-4-(cytidine 5'-diphospho)-2-C-methyl-D-erythritol → 2-C-methyl-D-erythritol 2,4-cyclodiphosphate + CMP in the cytosol. 2-C-methyl-D-erythritol 2,4-cyclodiphosphate synthase (EC 4.6.1.12), encoded by NODE_7_length_170295_cov_15_512772_83.
- 2-C-methyl-D-erythritol 2,4-cyclodiphosphate + NADH → 1-hydroxy-2-methyl-2-(E)-butenyl 4-diphosphate + H2O + NAD+ in the cytosol. 2C-methyl-D-erythritol 2,4 cyclodiphosphate dehydratase, encoded by NODE_2_length_257343_cov_15_706751_219.
- 1-hydroxy-2-methyl-2-(E)-butenyl 4-diphosphate + H+ + NADH → Dimethylallyl diphosphate + H2O + NAD+ in the cytosol. 1-hydroxy-2-methyl-2-(E)-butenyl 4-diphosphate reductase (dmpp) (EC 1.17.1.2), encoded by NODE_23_length_96891_cov_15_022032_20 or NODE_28_length_86348_cov_15_345446_53.
- Dimethylallyl diphosphate + Isopentenyl diphosphate → Geranyl diphosphate + Diphosphate in the cytosol. Dimethylallyltranstransferase (EC 2.5.1.1), encoded by NODE_42_length_55936_cov_14_627276_3.
- Geranyl diphosphate + Isopentenyl diphosphate → Farnesyl diphosphate + Diphosphate in the cytosol. Geranyltranstransferase (EC 2.5.1.10), encoded by NODE_42_length_55936_cov_14_627276_3.
- Farnesyl diphosphate + 5 Isopentenyl diphosphate → All-trans-Octaprenyl diphosphate + 5 Diphosphate in the cytosol. Octaprenyl pyrophosphate synthase (EC 2.5.1.90), no gene assigned.
- 4-Hydroxybenzoate + All-trans-Octaprenyl diphosphate → 3-Octaprenyl-4-hydroxybenzoate + Diphosphate in the cytosol. Hydroxybenzoate octaprenyltransferase (EC 2.5.1.39), encoded by NODE_9_length_152568_cov_14_830200_11.
- 3-Octaprenyl-4-hydroxybenzoate + H+ → 2-Octaprenylphenol + CO2 in the cytosol. Octaprenyl-hydroxybenzoate decarboxylase (EC 4.1.1.98), encoded by NODE_31_length_80484_cov_15_098723_62 or NODE_70_length_35842_cov_15_010905_23 or (NODE_17_length_111341_cov_17_048533_31 and NODE_31_length_80484_cov_15_098723_62) or (NODE_31_length_80484_cov_15_098723_62 and NODE_70_length_35842_cov_15_010905_23).
- 2-Octaprenylphenol + 0.5 O2 → 2-Octaprenyl-6-hydroxyphenol in the cytosol. 2-Octaprenylphenol hydroxylase, encoded by NODE_1_length_358240_cov_15_196570_285.
- Farnesyl diphosphate + 8 Isopentenyl diphosphate + H+ → 8 Diphosphate + Undecaprenyl diphosphate in the cytosol. Undecaprenyl diphosphate synthase (EC 2.5.1.31), encoded by NODE_12_length_142802_cov_15_138988_102.
- 1-hydroxy-2-methyl-2-(E)-butenyl 4-diphosphate + H+ + NADH → H2O + Isopentenyl diphosphate + NAD+ in the cytosol. 1-hydroxy-2-methyl-2-(E)-butenyl 4-diphosphate reductase (ipdp) (EC 1.17.1.2), encoded by NODE_23_length_96891_cov_15_022032_20 or NODE_28_length_86348_cov_15_345446_53.
- 1-deoxy-D-xylulose 5-phosphate + NAD+ + O-Phospho-4-hydroxy-L-threonine → CO2 + 2 H2O + H+ + NADH + Pyridoxine 5'-phosphate + Phosphate in the cytosol. Pyridoxine 5'-phosphate synthase, encoded by NODE_85_length_25568_cov_14_623710_23 or (NODE_11_length_146204_cov_15_020345_60 and NODE_29_length_85994_cov_15_718950_34).
- NAD+ + Pyridoxine 5'-phosphate → H+ + NADH + Pyridoxal 5'-phosphate in the cytosol. Pyridoxine 5'-phosphate oxidase (anaerboic, no gene assigned.
- D-Alanine + Pyridoxal 5'-phosphate → Pyridoxamine 5'-phosphate + Pyruvate in the cytosol. D-alanine transaminase, encoded by NODE_14_length_134205_cov_15_818606_81 or NODE_3_length_236064_cov_15_138711_142 or NODE_9_length_152568_cov_14_830200_58 or (NODE_3_length_236064_cov_15_138711_142 and NODE_9_length_152568_cov_14_830200_58).
- H2O + Pyridoxamine 5'-phosphate → Phosphate + Pyridoxamine in the cytosol. Hypothetical enyme (EC 3.1.3.74), no gene assigned.
- ATP + Pyridoxamine → ADP + H+ + Pyridoxamine 5'-phosphate in the cytosol. Pyridoxamine kinase (EC 2.7.1.35), encoded by NODE_66_length_37174_cov_14_924253_24.
- H2O + O2 + Pyridoxamine 5'-phosphate → Hydrogen peroxide + Ammonium + Pyridoxal 5'-phosphate in the cytosol. Pyridoxamine 5'-phosphate oxidase (EC 1.4.3.5), no gene assigned.
- L-Alanine + Pyridoxal 5'-phosphate → Pyridoxamine 5'-phosphate + Pyruvate in the cytosol. Alanine transaminase, encoded by NODE_14_length_134205_cov_15_818606_81 or NODE_3_length_236064_cov_15_138711_142 or NODE_9_length_152568_cov_14_830200_58 or (NODE_3_length_236064_cov_15_138711_142 and NODE_9_length_152568_cov_14_830200_58).
- H2O + Pyridoxal 5'-phosphate → Phosphate + Pyridoxal in the cytosol. Pyridoxal 5-phosphate phosphatase (EC 3.1.3.74), encoded by NODE_1_length_358240_cov_15_196570_101 or NODE_66_length_37174_cov_14_924253_10.
- ATP + Pyridoxal → ADP + H+ + Pyridoxal 5'-phosphate in the cytosol. Pyridoxal kinase (EC 2.7.1.35), encoded by NODE_66_length_37174_cov_14_924253_24.
- H2O + Pyridoxine 5'-phosphate → Phosphate + Pyridoxine in the cytosol. Pyridoxine 5-phosphate phosphatase (EC 3.1.3.74), encoded by NODE_66_length_37174_cov_14_924253_10.
- ATP + Pyridoxine → ADP + H+ + Pyridoxine 5'-phosphate in the cytosol. Pyridoxine kinase (EC 2.7.1.35), encoded by NODE_66_length_37174_cov_14_924253_24.
- ATP + L-Cysteine + 1-deoxy-D-xylulose 5-phosphate + L-Tyrosine → 4-Hydroxy-benzyl alcohol + 4-Methyl-5-(2-phosphoethyl)-thiazole + L-Alanine + AMP + CO2 + H2O + H+ + Diphosphate in the cytosol. Thiazole phosphate synthesis, encoded by NODE_1_length_358240_cov_15_196570_178 or NODE_308_length_770_cov_2_401154_1 or (NODE_1_length_358240_cov_15_196570_178 and NODE_30_length_83708_cov_15_263443_65 and NODE_97_length_21021_cov_15_570187_5).
- 2-Methyl-4-amino-5-hydroxymethylpyrimidine diphosphate + 4-Methyl-5-(2-phosphoethyl)-thiazole + H+ → Diphosphate + Thiamin monophosphate in the cytosol. Thiamine-phosphate diphosphorylase (EC 2.5.1.3), encoded by NODE_12_length_142802_cov_15_138988_130 or NODE_30_length_83708_cov_15_263443_66.
- ATP + Thiamin monophosphate → ADP + Thiamine diphosphate in the cytosol. Thiamine-phosphate kinase (EC 2.7.4.16), encoded by NODE_24_length_94849_cov_14_996529_44 or NODE_308_length_770_cov_2_401154_1.
- H2O + Thiamine diphosphate → H+ + Phosphate + Thiamin monophosphate in the cytosol. Thiamin pyrophosphatase (EC 3.6.1.-, 3.6.1.15), encoded by NODE_1_length_358240_cov_15_196570_332.
- L-Alanine + H+ + Pimeloyl-CoA ⇌ 8-Amino-7-oxononanoate + CO2 + CoA in the cytosol. 8-amino-7-oxononanoate synthase (EC 2.3.1.47), encoded by NODE_1_length_358240_cov_15_196570_72.
- 8-Amino-7-oxononanoate + S-Adenosyl-L-methionine ⇌ S-Adenosyl-4-methylthio-2-oxobutanoate + 7,8-Diaminononanoate in the cytosol. Adenosylmethionine-8-amino-7-oxononanoate transaminase (EC 2.6.1.62), encoded by NODE_1_length_358240_cov_15_196570_73 or NODE_52_length_50075_cov_15_054082_23.
- ATP + CO2 + 7,8-Diaminononanoate → ADP + Dethiobiotin + 3 H+ + Phosphate in the cytosol. Dethiobiotin synthase (EC 6.3.3.3), encoded by NODE_1_length_358240_cov_15_196570_71.
- S-Adenosyl-L-methionine + Dethiobiotin + Sulfur → Biotin + 5'-Deoxyadenosine + H+ + L-Methionine in the cytosol. Biotin synthase (EC 2.8.1.6), encoded by NODE_1_length_358240_cov_15_196570_70.
- 5'-Deoxyadenosine + H2O → 5'-deoxyribose + Adenine in the cytosol. 5'-deoxyadenosine nuclosidase, encoded by NODE_33_length_72733_cov_15_366962_19.
- ATP + L-Cysteine + L-Glutamate → ADP + Gamma-L-Glutamyl-L-cysteine + H+ + Phosphate in the cytosol. Gamma-glutamylcysteine synthetase (EC 6.3.2.2), no gene assigned.
- ATP + Gamma-L-Glutamyl-L-cysteine + Glycine → ADP + Reduced glutathione + H+ + Phosphate in the cytosol. Glutathione synthetase (EC 6.3.2.3), encoded by NODE_1_length_358240_cov_15_196570_173.
- Formaldehyde + Reduced glutathione ⇌ Hydroxymethylglutathione in the cytosol. Formaldehyde glutathione ligase (spontaneous) (EC 4.4.1.22), spontaneous (no gene).
- Hydroxymethylglutathione + NAD+ ⇌ S-Formylglutathione + H+ + NADH in the cytosol. Formaldehyde dehydrogenase (EC 1.1.1.284), encoded by NODE_16_length_120641_cov_15_527181_50.
- S-Formylglutathione + H2O → Formate + Reduced glutathione + H+ in the cytosol. S-Formylglutathione hydralase (EC 3.1.2.12), encoded by NODE_16_length_120641_cov_15_527181_49.
- Oxidized glutathione + H+ + NADPH ⇌ 2 Reduced glutathione + NADP+ in the cytosol. Glutathione oxidoreductase (EC 1.8.1.7), no gene assigned.
- ATP + L-Glutamate + TRNA (Glu) → AMP + L-Glutamyl-tRNA(Glu) + Diphosphate in the cytosol. Glutamyl-tRNA synthetase (EC 6.1.1.17, 6.1.1.24), encoded by NODE_34_length_68723_cov_15_564519_9.
- L-Glutamyl-tRNA(Glu) + H+ + NADPH → L-Glutamate 1-semialdehyde + NADP+ + TRNA (Glu) in the cytosol. Glutamyl-tRNA reductase (EC 1.2.1.70), encoded by NODE_70_length_35842_cov_15_010905_27.
- L-Glutamate 1-semialdehyde ⇌ 5-Amino-4-oxopentanoate in the cytosol. Glutamate-1-semialdehyde aminotransferase (EC 5.4.3.8), encoded by NODE_31_length_80484_cov_15_098723_70.
- 2 5-Amino-4-oxopentanoate → 2 H2O + H+ + Porphobilinogen in the cytosol. Porphobilinogen synthase (EC 4.2.1.24), encoded by NODE_30_length_83708_cov_15_263443_33.
- H2O + 4 Porphobilinogen → Hydroxymethylbilane + 4 Ammonium in the cytosol. Hydroxymethylbilane synthase (EC 2.5.1.61, 4.3.1.8), encoded by NODE_11_length_146204_cov_15_020345_116.
- Hydroxymethylbilane → H2O + Uroporphyrinogen III in the cytosol. Uroporphyrinogen-III synthase (EC 4.2.1.75), encoded by NODE_61_length_40199_cov_15_327775_13.
- 2 S-Adenosyl-L-methionine + Uroporphyrinogen III → 2 S-Adenosyl-L-homocysteine + Dihydrosirohydrochlorin + H+ in the cytosol. Uroporphyrinogen methyltransferase (EC 2.1.1.107), encoded by NODE_11_length_146204_cov_15_020345_117 or NODE_61_length_40199_cov_15_327775_13.
- Dihydrosirohydrochlorin + NAD+ → H+ + NADH + Sirohydrochlorin in the cytosol. Sirohydrochlorin dehydrogenase (NAD) (EC 1.3.1.76), encoded by NODE_61_length_40199_cov_15_327775_13.
- Fe2+ + Sirohydrochlorin → 3 H+ + Siroheme in the cytosol. Sirohydrochlorin ferrochelatase (EC 4.99.1.4), encoded by NODE_61_length_40199_cov_15_327775_13.
- 4 H+ + Uroporphyrinogen III → 4 CO2 + Coproporphyrinogen III in the cytosol. Uroporphyrinogen decarboxylase (uroporphyrinogen III) (EC 4.1.1.37), encoded by NODE_38_length_64511_cov_15_314027_22.
- Coproporphyrinogen III + 2 H+ + O2 → 2 CO2 + 2 H2O + Protoporphyrinogen IX in the cytosol. Coproporphyrinogen oxidase (O2 required) (EC 1.3.3.3), encoded by NODE_26_length_89655_cov_14_915001_61.
- 1.5 O2 + Protoporphyrinogen IX → 3 H2O + Protoporphyrin in the cytosol. Protoporphyrinogen oxidase (aerobic) (EC 1.3.3.4), encoded by NODE_70_length_35842_cov_15_010905_25 or NODE_7_length_170295_cov_15_512772_5.
- Fe2+ + Protoporphyrin → 2 H+ + Protoheme in the cytosol. Ferrochelatase (EC 4.99.1.1), encoded by NODE_9_length_152568_cov_14_830200_28.
- 2 S-Adenosyl-L-methionine + Coproporphyrinogen III → 2 CO2 + 2 5'-Deoxyadenosine + 2 L-Methionine + Protoporphyrinogen IX in the cytosol. Oxygen Independent coproporphyrinogen-III oxidase (EC 1.3.98.3, 1.3.99.22), encoded by NODE_87_length_25314_cov_15_006538_8.
- L-Glutamate + 2-Oxo-3-hydroxy-4-phosphobutanoate ⇌ 2-Oxoglutarate + O-Phospho-4-hydroxy-L-threonine in the cytosol. O-Phospho-4-hydroxy-L-threonine:2-oxoglutarate aminotransferase (EC 2.6.1.52), encoded by NODE_23_length_96891_cov_15_022032_26.
- 2-Demethylmenaquinol 8 + S-Adenosyl-L-methionine → S-Adenosyl-L-homocysteine + H+ + Menaquinol 8 in the cytosol. S-adenosylmethione:2-demthylmenaquinole methyltransferase (menaquinone 8) (EC 2.1.1.163), encoded by NODE_1_length_358240_cov_15_196570_282 or NODE_4_length_217381_cov_16_781408_108.
- 2-Demethylmenaquinone 8 + S-Adenosyl-L-methionine → S-Adenosyl-L-homocysteine + H+ + Menaquinone 8 in the cytosol. S-adenosylmethione:2-demethylmenaquinone methyltransferase, encoded by NODE_1_length_358240_cov_15_196570_282.
- L-Aspartate + Menaquinone 8 → H+ + Iminoaspartate + Menaquinol 8 in the cytosol. L-aspartate oxidase, encoded by NODE_28_length_86348_cov_15_345446_58.
- Dihydroxyacetone phosphate + Iminoaspartate → 2 H2O + Phosphate + Quinolinate in the cytosol. Quinolinate synthase (EC 2.5.1.72), encoded by NODE_28_length_86348_cov_15_345446_60.
- 2 H+ + 5-Phospho-alpha-D-ribose 1-diphosphate + Quinolinate → CO2 + Nicotinate D-ribonucleotide + Diphosphate in the cytosol. Nicotinate-nucleotide diphosphorylase (carboxylating) (EC 2.4.2.19), encoded by NODE_28_length_86348_cov_15_345446_59.
- 5-amino-1-(5-phospho-D-ribosyl)imidazole + H2O + NAD+ → 4-Amino-2-methyl-5-phosphomethylpyrimidine + 2 Formate + 3 H+ + NADH in the cytosol. 4-amino-2-methyl-5-phosphomethylpyrimidine synthetase, encoded by NODE_53_length_49273_cov_14_175217_19.
- 4-Amino-2-methyl-5-phosphomethylpyrimidine + ATP → 2-Methyl-4-amino-5-hydroxymethylpyrimidine diphosphate + ADP in the cytosol. Phosphomethylpyrimidine kinase (EC 2.7.4.7), encoded by NODE_12_length_142802_cov_15_138988_131.
- 2-Methyl-4-amino-5-hydroxymethylpyrimidine diphosphate + H2O → 4-Amino-2-methyl-5-phosphomethylpyrimidine + H+ + Phosphate in the cytosol. 2-Methyl-4-amino-5-hydroxymethylpyrimidine diphosphatase, encoded by NODE_1_length_358240_cov_15_196570_332.
- L-Aspartate + H+ → Beta-Alanine + CO2 in the cytosol. Aspartate 1-decarboxylase (EC 4.1.1.11, 4.1.1.15), encoded by NODE_11_length_146204_cov_15_020345_98 or NODE_14_length_134205_cov_15_818606_20 or NODE_5_length_194480_cov_15_823300_48.
- Beta-Alanine + ATP + (R)-Pantoate → AMP + H+ + (R)-Pantothenate + Diphosphate in the cytosol. Pantothenate synthase (EC 6.3.2.1), no gene assigned.
- L-Aspartate + Ubiquinone-8 → H+ + Iminoaspartate + Ubiquinol-8 in the cytosol. L-aspartate oxidase, encoded by NODE_28_length_86348_cov_15_345446_58.
- L-Aspartate + Fumarate → H+ + Iminoaspartate + Succinate in the cytosol. L-aspartate oxidase (EC 1.5.99), encoded by NODE_28_length_86348_cov_15_345446_58.
- L-Aspartate + O2 → Hydrogen peroxide + H+ + Iminoaspartate in the cytosol. L-aspartate oxidase (EC 1.4.3.16), encoded by NODE_28_length_86348_cov_15_345446_58.
- ATP + CoA + Pimelate → AMP + Pimeloyl-CoA + Diphosphate in the cytosol. 6-carboxyhexanoate-CoA ligase (EC 6.2.1.14), no gene assigned.
- Chorismate → 4-Hydroxybenzoate + Pyruvate in the cytosol. Chorismate pyruvate lyase (EC 4.1.3.40), encoded by NODE_26_length_89655_cov_14_915001_18.
- D-Ribulose 5-phosphate → 3,4-dihydroxy-2-butanone 4-phosphate + Formate in the cytosol. 3,4-Dihydroxy-2-butanone-4-phosphate synthase (EC 4.1.99.12), encoded by NODE_29_length_85994_cov_15_718950_53 or NODE_31_length_80484_cov_15_098723_67 or NODE_89_length_23859_cov_15_674964_5.
- 4-(1-D-Ribitylamino)-5-aminouracil + 3,4-dihydroxy-2-butanone 4-phosphate → 6,7-Dimethyl-8-(1-D-ribityl)lumazine + 2 H2O + Phosphate in the cytosol. Riboflavin synthase (EC 2.5.1.78, 2.5.1.9), encoded by NODE_31_length_80484_cov_15_098723_66 or NODE_35_length_67464_cov_17_503613_28.
- 2 6,7-Dimethyl-8-(1-D-ribityl)lumazine → 4-(1-D-Ribitylamino)-5-aminouracil + Riboflavin C17H20N4O6 in the cytosol. Riboflavin synthase (EC 2.5.1.9), encoded by NODE_31_length_80484_cov_15_098723_66 or NODE_35_length_67464_cov_17_503613_28.
- ATP + Riboflavin C17H20N4O6 → ADP + FMN C17H19N4O9P + H+ in the cytosol. Riboflavin kinase (EC 2.7.1.26), encoded by NODE_28_length_86348_cov_15_345446_65.
- ATP + FMN C17H19N4O9P + H+ → FAD + Diphosphate in the cytosol. FMN adenylyltransferase (EC 2.7.7.2), encoded by NODE_28_length_86348_cov_15_345446_65.
- FMN C17H19N4O9P + H+ + NADH → Reduced FMN + NAD+ in the cytosol. FMN reductase (EC 1.5.1.-, 1.5.1.36, 1.5.1.39, 1.5.1.41, 1.5.1.42), encoded by NODE_12_length_142802_cov_15_138988_28.
- FMN C17H19N4O9P + H+ + NADPH → Reduced FMN + NADP+ in the cytosol. FMN reductase (EC 1.5.1.-, 1.5.1.38, 1.5.1.39), encoded by NODE_12_length_142802_cov_15_138988_28.
- H+ + O-Succinylbenzoyl-CoA → 1,4-dihydroxy-2-napthoyl-CoA + H2O in the cytosol. 1,4-dihydroxy-2-napthoyl-CoA synthase, encoded by NODE_55_length_44762_cov_16_567036_24.
- 1,4-dihydroxy-2-napthoyl-CoA + H2O → CoA + 1,4-Dihydroxy-2-naphthoate + H+ in the cytosol. 1,4-dihydroxy-2-napthoyl-CoA thioesterase, encoded by NODE_9_length_152568_cov_14_830200_56.
- D-Erythrose 4-phosphate + H2O + NAD+ ⇌ 4-Phospho-D-erythronate + 2 H+ + NADH in the cytosol. Erythrose 4-phosphate dehydrogenase (EC 1.2.1.72), no gene assigned.
- 4-Phospho-D-erythronate + NAD+ ⇌ H+ + NADH + 2-Oxo-3-hydroxy-4-phosphobutanoate in the cytosol. Erythronate 4-phosphate (4per) dehydrogenase (EC 1.1.1.290), no gene assigned.
- ATP + GDP → AMP + H+ + Guanosine 3',5'-bis(diphosphate) in the cytosol. GDP diphosphokinase (EC 2.7.6.5), encoded by NODE_2_length_257343_cov_15_706751_98 or NODE_87_length_25314_cov_15_006538_2.
- H2O + Guanosine 3',5'-bis(diphosphate) → GDP + Diphosphate in the cytosol. Guanosine-3',5'-bis(diphosphate) 3'-diphosphatase (EC 3.1.7.2), encoded by NODE_87_length_25314_cov_15_006538_2.
- Reduced glutathione + H2O → Cys Gly + L-Glutamate in the periplasm. Glutathione hydralase (periplasmic) (EC 3.4.19.13), encoded by NODE_46_length_52590_cov_17_096129_4.
- GTP + H2O → 2-Amino-4-hydroxy-6-(erythro-1,2,3-trihydroxypropyl)dihydropteridine triphosphate + Formate + H+ in the cytosol. GTP cyclohydrolase I (EC 3.5.4.16), encoded by NODE_42_length_55936_cov_14_627276_1 or NODE_77_length_31333_cov_16_431085_20.
- 2-Amino-4-hydroxy-6-(erythro-1,2,3-trihydroxypropyl)dihydropteridine triphosphate + H2O → Dihydroneopterin monophosphate + H+ + Diphosphate in the cytosol. Dihydroneopterin triphosphate pyrophosphatase (EC 3.6.1.67), encoded by NODE_1_length_358240_cov_15_196570_290 or NODE_33_length_72733_cov_15_366962_41 or NODE_33_length_72733_cov_15_366962_50.
- Dihydroneopterin monophosphate + H2O → Dihydroneopterin + Phosphate in the cytosol. Dihydroneopterin monophosphate dephosphorylase (EC 3.6.1.-), no gene assigned.
- Dihydroneopterin ⇌ 6-hydroxymethyl dihydropterin + Glycolaldehyde in the cytosol. Dihydroneopterin aldolase reversible (EC 4.1.2.25), encoded by NODE_102_length_18695_cov_15_654420_16 or NODE_14_length_134205_cov_15_818606_12.
- GTP + 3 H2O → 2,5-Diamino-6-(ribosylamino)-4-(3H)-pyrimidinone 5'-phosphate + Formate + 2 H+ + Diphosphate in the cytosol. GTP cyclohydrolase II (25drapp) (EC 3.5.4.25), encoded by NODE_31_length_80484_cov_15_098723_67.
- 2,5-Diamino-6-(ribosylamino)-4-(3H)-pyrimidinone 5'-phosphate + H2O + H+ → 5-Amino-6-(5'-phosphoribosylamino)uracil + Ammonium in the cytosol. Diaminohydroxyphosphoribosylaminopryrimidine deaminase (25drapp) (EC 3.5.4.26), encoded by NODE_31_length_80484_cov_15_098723_69.
- 5-Amino-6-(5'-phosphoribosylamino)uracil + H+ + NADPH → 5-Amino-6-(5'-phosphoribitylamino)uracil + NADP+ in the cytosol. 5-amino-6-(5-phosphoribosylamino)uracil reductase (EC 1.1.1.193), encoded by NODE_31_length_80484_cov_15_098723_69.
- 5-Amino-6-(5'-phosphoribitylamino)uracil + H2O → 4-(1-D-Ribitylamino)-5-aminouracil + Phosphate in the cytosol. Pyrimidine phosphatase (EC 3.1.3.-, 3.1.3.104), encoded by NODE_1_length_358240_cov_15_196570_81.
- ATP + GTP → AMP + Guanosine 3'-diphosphate 5'-triphosphate + H+ in the cytosol. GTP diphosphokinase (EC 2.7.6.5), encoded by NODE_2_length_257343_cov_15_706751_98.
- Guanosine 3'-diphosphate 5'-triphosphate + H2O → GTP + Diphosphate in the cytosol. Guanosine 3'-diphosphate 5'-triphosphate 3'-diphosphatase (EC 3.1.7.2), encoded by NODE_87_length_25314_cov_15_006538_2.
- 4-Methyl-5-(2-hydroxyethyl)-thiazole + ATP → 4-Methyl-5-(2-phosphoethyl)-thiazole + ADP + H+ in the cytosol. Hydroxyethylthiazole kinase (EC 2.7.1.50), encoded by NODE_12_length_142802_cov_15_138988_129.
- 4-Amino-5-hydroxymethyl-2-methylpyrimidine + ATP → 4-Amino-2-methyl-5-phosphomethylpyrimidine + ADP + H+ in the cytosol. Hydroxymethylpyrimidine kinase (ATP) (EC 2.7.1.49), encoded by NODE_12_length_142802_cov_15_138988_131 or NODE_66_length_37174_cov_14_924253_24.
- H2O + NAD+ → AMP + 2 H+ + NMN in the cytosol. NAD diphosphatase (EC 3.6.1.22, 3.6.1.9), encoded by NODE_12_length_142802_cov_15_138988_112 or NODE_33_length_72733_cov_15_366962_41.
- ATP + NAD+ → ADP + H+ + NADP+ in the cytosol. NAD kinase (EC 2.7.1.23), encoded by NODE_9_length_152568_cov_14_830200_26.
- H2O + NAD+ → ADPribose + H+ + Nicotinamide in the cytosol. NAD nucleosidase (EC 3.2.2.5, 3.2.2.6, 3.5.1.-), no gene assigned.
- H2O + Nicotinamide → Nicotinate + Ammonium in the cytosol. Nicotinamidase (EC 3.5.1.19), encoded by NODE_7_length_170295_cov_15_512772_51.
- ATP + H2O + Nicotinate + 5-Phospho-alpha-D-ribose 1-diphosphate → ADP + Nicotinate D-ribonucleotide + Phosphate + Diphosphate in the cytosol. Nicotinic acid mononucleotide pyrophosphorylase (EC 6.3.4.21), no gene assigned.
- ATP + Deamino-NAD+ + Ammonium → AMP + H+ + NAD+ + Diphosphate in the cytosol. NAD synthase (nh3) (EC 6.3.1.5, 6.3.5.1), encoded by NODE_1_length_358240_cov_15_196570_333 or NODE_23_length_96891_cov_15_022032_51 or NODE_8_length_166013_cov_15_751693_91.
- O-Succinylbenzoyl-CoA → CoA + 1,4-Dihydroxy-2-naphthoate in the cytosol. Naphthoate synthase (EC 4.1.3.36), encoded by NODE_55_length_44762_cov_16_567036_24 or NODE_55_length_44762_cov_16_567036_5.
- D-4'-Phosphopantothenate + CTP + L-Cysteine → N-((R)-4-Phosphopantothenoyl)-L-cysteine + CMP + H+ + Diphosphate in the cytosol. Phosphopantothenate-cysteine ligase (EC 6.3.2.5), encoded by NODE_28_length_86348_cov_15_345446_68.
- N-((R)-4-Phosphopantothenoyl)-L-cysteine + H+ → CO2 + Pantetheine 4'-phosphate in the cytosol. Phosphopantothenoylcysteine decarboxylase (EC 4.1.1.36), encoded by NODE_28_length_86348_cov_15_345446_68.
- ATP + H+ + Pantetheine 4'-phosphate → Dephospho-CoA + Diphosphate in the cytosol. Pantetheine-phosphate adenylyltransferase (EC 2.7.7.3), encoded by NODE_1_length_358240_cov_15_196570_225.
- ATP + Dephospho-CoA → ADP + CoA + H+ in the cytosol. Dephospho-CoA kinase (EC 2.7.1.24), no gene assigned.
- S-Adenosyl-L-methionine + NADPH + L-Tyrosine → P-Cresol + 5'-Deoxyadenosine + Dehydroglycine + H+ + L-Methionine + NADP+ in the cytosol. Tyrosine lyase (EC 4.1.99.19), encoded by NODE_30_length_83708_cov_15_263443_65.
- 3-Methyl-2-oxobutanoate + H2O + 5,10-Methylenetetrahydrofolate → 2-Dehydropantoate + 5,6,7,8-Tetrahydrofolate in the cytosol. 3-methyl-2-oxobutanoate hydroxymethyltransferase (EC 2.1.2.11), no gene assigned.
- 2-Dehydropantoate + H+ + NADPH → NADP+ + (R)-Pantoate in the cytosol. 2-dehydropantoate 2-reductase (EC 1.1.1.169), encoded by NODE_76_length_31395_cov_15_636854_17.

Genes: NODE_1_length_358240_cov_15_196570_332, NODE_33_length_72733_cov_15_366962_19, NODE_7_length_170295_cov_15_512772_42, NODE_9_length_152568_cov_14_830200_35, NODE_100_length_19822_cov_16_453836_12, NODE_14_length_134205_cov_15_818606_81, NODE_3_length_236064_cov_15_138711_142, NODE_9_length_152568_cov_14_830200_58, NODE_1_length_358240_cov_15_196570_73, NODE_52_length_50075_cov_15_054082_23, NODE_1_length_358240_cov_15_196570_282, NODE_4_length_217381_cov_16_781408_108, NODE_53_length_49273_cov_14_175217_19, NODE_1_length_358240_cov_15_196570_72, NODE_31_length_80484_cov_15_098723_69, NODE_11_length_146204_cov_15_020345_98, NODE_14_length_134205_cov_15_818606_20, NODE_5_length_194480_cov_15_823300_48, NODE_28_length_86348_cov_15_345446_58, NODE_1_length_358240_cov_15_196570_70, NODE_1_length_358240_cov_15_196570_231, NODE_26_length_89655_cov_14_915001_18, NODE_26_length_89655_cov_14_915001_61, NODE_87_length_25314_cov_15_006538_8, NODE_29_length_85994_cov_15_718950_53, NODE_31_length_80484_cov_15_098723_67, NODE_89_length_23859_cov_15_674964_5, NODE_1_length_358240_cov_15_196570_71, NODE_118_length_14983_cov_15_695425_3, NODE_64_length_38717_cov_16_009964_14, NODE_55_length_44762_cov_16_567036_24, NODE_9_length_152568_cov_14_830200_56, NODE_102_length_18695_cov_15_654420_16, NODE_14_length_134205_cov_15_818606_12, NODE_11_length_146204_cov_15_020345_92, NODE_42_length_55936_cov_14_627276_3, NODE_23_length_96891_cov_15_022032_20, NODE_28_length_86348_cov_15_345446_53, NODE_1_length_358240_cov_15_196570_290, NODE_33_length_72733_cov_15_366962_41, NODE_33_length_72733_cov_15_366962_50, NODE_76_length_31395_cov_15_636854_17, NODE_12_length_142802_cov_15_138988_100, NODE_42_length_55936_cov_14_627276_2, NODE_16_length_120641_cov_15_527181_50, NODE_9_length_152568_cov_14_830200_28, NODE_28_length_86348_cov_15_345446_65, NODE_12_length_142802_cov_15_138988_28, NODE_31_length_80484_cov_15_098723_70, NODE_2_length_257343_cov_15_706751_98, NODE_87_length_25314_cov_15_006538_2, NODE_70_length_35842_cov_15_010905_27, NODE_34_length_68723_cov_15_564519_9, NODE_46_length_52590_cov_17_096129_4, NODE_1_length_358240_cov_15_196570_173, NODE_42_length_55936_cov_14_627276_1, NODE_77_length_31333_cov_16_431085_20, NODE_9_length_152568_cov_14_830200_11, NODE_12_length_142802_cov_15_138988_129, NODE_11_length_146204_cov_15_020345_116, NODE_12_length_142802_cov_15_138988_131, NODE_66_length_37174_cov_14_924253_24, NODE_2_length_257343_cov_15_706751_219, NODE_7_length_170295_cov_15_512772_83, NODE_12_length_142802_cov_15_138988_112, NODE_9_length_152568_cov_14_830200_26, NODE_1_length_358240_cov_15_196570_333, NODE_23_length_96891_cov_15_022032_51, NODE_8_length_166013_cov_15_751693_91, NODE_7_length_170295_cov_15_512772_51, NODE_28_length_86348_cov_15_345446_59, NODE_55_length_44762_cov_16_567036_5, NODE_23_length_96891_cov_15_022032_26, NODE_31_length_80484_cov_15_098723_62, NODE_70_length_35842_cov_15_010905_23, NODE_17_length_111341_cov_17_048533_31, NODE_1_length_358240_cov_15_196570_285, NODE_85_length_25568_cov_14_623710_23, NODE_11_length_146204_cov_15_020345_60, NODE_29_length_85994_cov_15_718950_34, NODE_66_length_37174_cov_14_924253_10, NODE_1_length_358240_cov_15_196570_81, NODE_30_length_83708_cov_15_263443_33, NODE_28_length_86348_cov_15_345446_68, NODE_70_length_35842_cov_15_010905_25, NODE_7_length_170295_cov_15_512772_5, NODE_1_length_358240_cov_15_196570_225, NODE_1_length_358240_cov_15_196570_101, NODE_28_length_86348_cov_15_345446_60, NODE_31_length_80484_cov_15_098723_66, NODE_35_length_67464_cov_17_503613_28, NODE_16_length_120641_cov_15_527181_49, NODE_61_length_40199_cov_15_327775_13, NODE_1_length_358240_cov_15_196570_178, NODE_308_length_770_cov_2_401154_1, NODE_30_length_83708_cov_15_263443_65, NODE_97_length_21021_cov_15_570187_5, NODE_24_length_94849_cov_14_996529_44, NODE_12_length_142802_cov_15_138988_130, NODE_30_length_83708_cov_15_263443_66, NODE_12_length_142802_cov_15_138988_102, NODE_11_length_146204_cov_15_020345_117, NODE_38_length_64511_cov_15_314027_22